One subsystem of Path2Models BMID000000142005, a genome-scale metabolic model of Myxococcus fulvus (strain ATCC BAA-855 / HW-1): 6 reactions and 12 genes.
The model assigns no subsystems; reactions are grouped by the KEGG pathway of their KEGG reaction, so a group may be only a fragment of its pathway. Arrows are two-way because the pipeline did not curate directions.

1. dienelactone hydrolase, EC 3.1.1.45
   H2O + 3-Chloro-2-methyldienelactone <-> H(+) + 3-chloro-2-methyl-maleylacetate  (intracellular)
   Genes: LILAB_10845 or LILAB_12065

2. dienelactone hydrolase, EC 3.1.1.-, 3.1.1.45
   H2O + 2-chloro-5-methyl-dienelactone <-> H(+) + 2-chloro-5-methyl-maleylacetate  (intracellular)
   Genes: LILAB_10845 or LILAB_12065

3. Toluene,NADPH:oxogen oxidoreductase (3-hydroxylating), EC 1.14.13.-
   H2O + 3-phenylphenol + NADP(+) <-> H(+) + dioxygen + NADPH + toluene  (intracellular)
   Genes: LILAB_01495 or LILAB_36255

4. toluene,NADH:oxygen oxidoreductase (1,2-hydroxylating), EC 1.14.12.11
   H(+) + NADH(2-) + dioxygen + toluene <-> toluene-cis-1,2-dihydrodiol + NAD(+)  (intracellular)
   Genes: LILAB_21545

5. R09226, EC 3.1.1.-, 3.1.1.24
   H2O + 4-methyl-3-oxoadipate-enol-lactone <-> H(+) + 4-methyl-3-oxoadipate  (intracellular)
   Genes: MetaCyc_GJEO_1615_MONOMER

6. R05599, EC 4.2.1.-
   H2O + (E)-2-benzylidenesuccinyl-CoA(5-) <-> 2-carboxymethyl-3-hydroxyphenylpropionyl-CoA  (intracellular)
   Genes: MetaCyc_GJEO_2116_MONOMER or MetaCyc_GJEO_2284_MONOMER or MetaCyc_GJEO_2688_MONOMER or MetaCyc_GJEO_4235_MONOMER or MetaCyc_GJEO_4251_MONOMER or MetaCyc_GJEO_7109_MONOMER

Genes: LILAB_21545, LILAB_10845, LILAB_12065, LILAB_01495, LILAB_36255, MetaCyc_GJEO_1615_MONOMER, MetaCyc_GJEO_2116_MONOMER, MetaCyc_GJEO_2284_MONOMER, MetaCyc_GJEO_2688_MONOMER, MetaCyc_GJEO_4235_MONOMER, MetaCyc_GJEO_4251_MONOMER, MetaCyc_GJEO_7109_MONOMER

Subsystem: Toluene degradation